O-glycan degradation in Bacillus cereus AH676
Subsystem of AGORA2 Bacillus cereus AH676, a genome-scale metabolic model of Bacillus cereus AH676, version 2.01. It holds 5 reactions and 2 genes.

1. GD1b synthase
   CMP-N-acetyl-beta-neuraminate(2-) + ganglioside GM1 <-> CMP + GD1b + proton  (cytosol)
   Genes: BCERE0027_RS20130

2. GD2 synthase
   N-Acetyl-D-galactosaminyl-1,4-beta-N-acetylneuraminyl-2,3-alpha-D- galactosyl-1,4-beta-D-glucosylceramide + CMP-N-acetyl-beta-neuraminate(2-) <-> CMP + GD2 + proton  (cytosol)
   Genes: BCERE0027_RS20130

3. GQ1 synthase
   CMP-N-acetyl-beta-neuraminate(2-) + GT1a <-> CMP + GQ1 + proton  (cytosol)
   Genes: BCERE0027_RS20130

4. GT1b synthase
   CMP-N-acetyl-beta-neuraminate(2-) + N-acetylneuraminosyl-D-galactosyl-N-acetyl-D-galactosaminyl-(N-acetylneuraminosyl)-D-galactosyl-D-glucosylceramide dianion <-> CMP + GT1b + proton  (cytosol)
   Genes: BCERE0027_RS20130

5. Sialidase, Cytosol (Neu2)
   GT1b + Water -> N-acetylneuraminate + GD1b  (cytosol)
   Genes: BCERE0027_RS17355